# Arabinogalactan biosynthesis - Mycobacterium - Rhodococcus sp. PAMC28705
KEGG pathway rhpm00572
Organism: Rhodococcus sp. PAMC28705 (Prokaryotes > Bacteria > Actinomycetota > Rhodococcus)
Projected from a reference pathway through KEGG orthologs, so not all of it need apply to this organism.
Only part of this genome's gene assignments is listed here.
Class: Metabolism > Glycan biosynthesis and metabolism

Reactions
* Glycolipid 4 => Glycolipid 5. UDP-alpha-D-galactofuranose + Glycolipid 4 <=> UDP + Glycolipid 5 (R12080, EC 2.4.1.288). Catalysed by galactofuranosylgalactofuranosylrhamnosyl-N-acetylglucosaminyl-diphospho-decaprenol beta-1,5/1,6-galactofuranosyltransferase: E5769_04475.

Other genes on the map
* E5769_04545: arabinosyltransferase [K11386; EC 2.4.2.-]
